# Pyruvate metabolism - Yersinia pestis Nepal516 (biovar Antiqua)
KEGG pathway ypn00620
Organism: Yersinia pestis Nepal516 (biovar Antiqua) (Prokaryotes > Bacteria > Enterobacteria > Yersinia)
Projected from a reference pathway through KEGG orthologs, so not all of it need apply to this organism.
Class: Metabolism > Carbohydrate metabolism

## Pyruvate oxidation, pyruvate => acetyl-CoA (module M00307, complete in this genome)
Step 1: Pyruvate + Thiamin diphosphate => 2-(alpha-Hydroxyethyl)thiamine diphosphate. Pyruvate + Thiamin diphosphate <=> 2-(alpha-Hydroxyethyl)thiamine diphosphate + CO2 (R00014, EC 1.2.4.1). Catalysed by pyruvate dehydrogenase E1 component: YPN_0669.
Step 2: 2-(alpha-Hydroxyethyl)thiamine diphosphate + Enzyme N6-(lipoyl)lysine <=> [Dihydrolipoyllysine-residue acetyltransferase] S-acetyldihydrolipoyllysine + Thiamin diphosphate (R03270, EC 1.2.4.1). Catalysed by pyruvate dehydrogenase E1 component: YPN_0669.
Step 3: [Dihydrolipoyllysine-residue acetyltransferase] S-acetyldihydrolipoyllysine <=> Acetyl-CoA + Enzyme N6-(dihydrolipoyl)lysine. Acetyl-CoA + Enzyme N6-(dihydrolipoyl)lysine <=> CoA + [Dihydrolipoyllysine-residue acetyltransferase] S-acetyldihydrolipoyllysine (R02569, EC 2.3.1.12). Catalysed by pyruvate dehydrogenase E2 component (dihydrolipoyllysine-residue acetyltransferase): YPN_0670.
* Alternative to steps 1-3: Pyruvate => Acetyl-CoA. Pyruvate + CoA + NAD+ <=> Acetyl-CoA + CO2 + NADH + H+ (R00209, EC 1.2.1.104). Catalysed by pyruvate dehydrogenase E1 component: YPN_0669; dihydrolipoyl dehydrogenase: YPN_0050, YPN_0671; pyruvate dehydrogenase E2 component (dihydrolipoyllysine-residue acetyltransferase): YPN_0670. Alternatively: 2 Reduced ferredoxin + Acetyl-CoA + CO2 + 2 H+ <=> 2 Oxidized ferredoxin + Pyruvate + CoA (R01196, EC 1.2.7.1). Catalysed by pyruvate-ferredoxin/flavodoxin oxidoreductase: YPN_1793. Alternatively: Pyruvate + CoA + Oxidized flavodoxin <=> Acetyl-CoA + CO2 + Reduced flavodoxin (R10866, EC 1.2.8.1). Catalysed by pyruvate-ferredoxin/flavodoxin oxidoreductase: YPN_1793.
Step 4: Enzyme N6-(dihydrolipoyl)lysine <=> Enzyme N6-(lipoyl)lysine. Enzyme N6-(dihydrolipoyl)lysine + NAD+ <=> Enzyme N6-(lipoyl)lysine + NADH + H+ (R07618, EC 1.8.1.4). Catalysed by dihydrolipoyl dehydrogenase: YPN_0050, YPN_0671.

## Phosphate acetyltransferase-acetate kinase pathway, acetyl-CoA => acetate (module M00579, complete in this genome)
Step 1: Acetyl-CoA <=> Acetyl phosphate. Acetyl-CoA + Orthophosphate <=> CoA + Acetyl phosphate (R00230, EC 2.3.1.8). Catalysed by phosphate acetyltransferase: YPN_2159.
Step 2: Acetyl phosphate <=> Acetate. ATP + Acetate <=> ADP + Acetyl phosphate (R00315, EC 2.7.2.1). Catalysed by acetate kinase: YPN_2158.

## CAM (Crassulacean acid metabolism), dark (module M00168, complete in this genome)
Step 1: Phosphoenolpyruvate + CO2 => Oxaloacetate. Orthophosphate + Oxaloacetate <=> H2O + Phosphoenolpyruvate + CO2 (R00345, EC 4.1.1.31). Catalysed by phosphoenolpyruvate carboxylase: YPN_0040.
Step 2: Oxaloacetate <=> (S)-Malate. (S)-Malate + NAD+ <=> Oxaloacetate + NADH + H+ (R00342, EC 1.1.1.37). Catalysed by malate dehydrogenase: YPN_3260.

## Further reactions
* (S)-Malate <=> Pyruvate + CO2. (S)-Malate + NADP+ <=> Pyruvate + CO2 + NADPH + H+ (R00216, EC 1.1.1.40). Catalysed by malate dehydrogenase (oxaloacetate-decarboxylating)(NADP+): YPN_1351.
* Pyruvate <=> Phosphoenolpyruvate. ATP + Pyruvate + H2O <=> AMP + Phosphoenolpyruvate + Orthophosphate (R00199, EC 2.7.9.2). Catalysed by pyruvate, water dikinase: YPN_1863.
* Phosphoenolpyruvate => Pyruvate. ATP + Pyruvate <=> ADP + Phosphoenolpyruvate (R00200, EC 2.7.1.40). Catalysed by pyruvate kinase: YPN_1541, YPN_1847.
* Acetyl phosphate => Acetate. Acetyl phosphate + H2O <=> Acetate + Orthophosphate (R00317, EC 3.6.1.7). Catalysed by acylphosphatase: YPN_2533.
* Acetyl-CoA + Formate <=> Pyruvate. Acetyl-CoA + Formate <=> CoA + Pyruvate (R00212, EC 2.3.1.54). Catalysed by formate C-acetyltransferase: YPN_2594.
* Acetate <=> Acetyl adenylate. ATP + Acetate <=> Diphosphate + Acetyl adenylate (R00316, EC 6.2.1.1). Catalysed by acetyl-CoA synthetase: YPN_3416.
* Acetyl adenylate <=> Acetyl-CoA. Acetyl adenylate + CoA <=> AMP + Acetyl-CoA (R00236, EC 6.2.1.1). Catalysed by acetyl-CoA synthetase: YPN_3416.
* Acetyl-CoA => (S)-Malate. (S)-Malate + CoA <=> Acetyl-CoA + H2O + Glyoxylate (R00472, EC 2.3.3.9). Catalysed by malate synthase: YPN_0014.
* (S)-Malate <=> Pyruvate. (S)-Malate + NAD+ <=> Pyruvate + CO2 + NADH + H+ (R00214, EC 1.1.1.38). Catalysed by malate dehydrogenase (oxaloacetate-decarboxylating): YPN_2468.
* Pyruvate => Acetate. Pyruvate + Ubiquinone + H2O <=> Acetate + Ubiquinol + CO2 (R03145, EC 1.2.5.1). Catalysed by pyruvate dehydrogenase (quinone): YPN_2623.
* Acetyl-CoA => Malonyl-CoA. ATP + Acetyl-CoA + HCO3- <=> ADP + Orthophosphate + Malonyl-CoA (R00742, EC 6.4.1.2). Catalysed by acetyl-CoA carboxylase, biotin carboxylase subunit: YPN_3513; acetyl-CoA carboxylase carboxyl transferase subunit alpha: YPN_2940; acetyl-CoA carboxylase carboxyl transferase subunit beta: YPN_2179; acetyl-CoA carboxylase biotin carboxyl carrier protein: YPN_3512.
* Acetyl-CoA => alpha-Isopropylmalate. alpha-Isopropylmalate + CoA <=> Acetyl-CoA + 3-Methyl-2-oxobutanoic acid + H2O (R01213, EC 2.3.3.13). Catalysed by 2-isopropylmalate synthase: YPN_0403.
* Pyruvate <=> (R)-Lactate. (R)-Lactate + Quinone <=> Pyruvate + Hydroquinone (R11591, EC 1.1.5.12). Catalysed by D-lactate dehydrogenase (quinone): YPN_2800.
* (R)-Lactate <=> Pyruvate. (R)-Lactate + NAD+ <=> Pyruvate + NADH + H+ (R00704, EC 1.1.1.28). Catalysed by D-lactate dehydrogenase (quinone): YPN_2800; D-lactate dehydrogenase: YPN_1788.
* Oxaloacetate <=> Phosphoenolpyruvate. ATP + Oxaloacetate <=> ADP + Phosphoenolpyruvate + CO2 (R00341, EC 4.1.1.49). Catalysed by phosphoenolpyruvate carboxykinase (ATP): YPN_3927.
* Phosphoenolpyruvate => Pyruvate. Nucleoside triphosphate + Pyruvate <=> NDP + Phosphoenolpyruvate (R02320, EC 2.7.1.40). Catalysed by pyruvate kinase: YPN_1541, YPN_1847.
* (S)-Malate <=> Fumarate. (S)-Malate <=> Fumarate + H2O (R01082, EC 4.2.1.2). Catalysed by fumarate hydratase, class I: YPN_0758; fumarate hydratase, class II: YPN_1736.
* Fumarate => Succinate. Quinone + Succinate <=> Hydroquinone + Fumarate (R02164, EC 1.3.5.1). Catalysed by succinate dehydrogenase flavoprotein subunit: YPN_3311; succinate dehydrogenase iron-sulfur subunit: YPN_3312; succinate dehydrogenase subunit C: YPN_3313; succinate dehydrogenase subunit D: YPN_3314.
* (S)-Lactate => Pyruvate. (S)-Lactate + 2 Ferricytochrome c <=> Pyruvate + 2 Ferrocytochrome c + 2 H+ (R00196, EC 1.1.2.3). Catalysed by L-lactate dehydrogenase (cytochrome): YPN_2411.
* Acetaldehyde <=> Acetyl-CoA. Acetaldehyde + CoA + NAD+ <=> Acetyl-CoA + NADH + H+ (R00228, EC 1.2.1.10). Catalysed by acetaldehyde dehydrogenase / alcohol dehydrogenase: YPN_1646.
* Ethanol <=> Acetaldehyde. Ethanol + NAD+ <=> Acetaldehyde + NADH + H+ (R00754, EC 1.1.1.1). Catalysed by S-(hydroxymethyl)glutathione dehydrogenase / alcohol dehydrogenase: YPN_2477; acetaldehyde dehydrogenase / alcohol dehydrogenase: YPN_1646; alcohol dehydrogenase: YPN_3343.
* (R)-S-Lactoylglutathione => (R)-Lactate. (R)-S-Lactoylglutathione + H2O <=> Glutathione + (R)-Lactate (R01736, EC 3.1.2.6). Catalysed by hydroxyacylglutathione hydrolase: YPN_2568, YPN_2919.
* (R)-S-Lactoylglutathione <=> Methylglyoxal. (R)-S-Lactoylglutathione <=> Glutathione + Methylglyoxal (R02530, EC 4.4.1.5). Catalysed by lactoylglutathione lyase: YPN_1836.

## Other genes on the map
* YPN_3723: D-isomer specific 2-hydroxyacid dehydrogenase [K00090; EC 1.1.1.79, 1.1.1.81, 1.1.1.215]
* YPN_1558: fumarylacetoacetate hydrolase family protein [K29029; EC 5.3.2.2]

## Compounds on the reference map, across all species
Pyruvate; Acetyl-CoA; Acetate; Oxaloacetate; Succinate; Formate; Thiamin diphosphate; Phosphoenolpyruvate; Malonyl-CoA; Acetaldehyde; Fumarate; (S)-Malate; (S)-Lactate; Acetyl phosphate; (R)-Lactate; Acetoacetyl-CoA; (S)-Lactaldehyde; Ethanol; Methylglyoxal; (R)-Lactaldehyde; (R)-2-Hydroxybutane-1,2,4-tricarboxylate; (R)-2-Ethylmalate; alpha-Isopropylmalate; Acetylenedicarboxylate; (R)-S-Lactoylglutathione; 2-Hydroxyethylenedicarboxylate; 2-(alpha-Hydroxyethyl)thiamine diphosphate; Acetyl adenylate; 2-Propylmalate; Enzyme N6-(lipoyl)lysine; Enzyme N6-(dihydrolipoyl)lysine; [Dihydrolipoyllysine-residue acetyltransferase] S-acetyldihydrolipoyllysine

## Modules complete in this genome
* Phosphate acetyltransferase-acetate kinase pathway, acetyl-CoA => acetate (M00579)
* CAM (Crassulacean acid metabolism), dark (M00168)
* Pyruvate oxidation, pyruvate => acetyl-CoA (M00307)

## Related pathways
* Glycolysis / Gluconeogenesis; Citrate cycle (TCA cycle); Fatty acid biosynthesis; Alanine, aspartate and glutamate metabolism; Glycine, serine and threonine metabolism; Valine, leucine and isoleucine biosynthesis; Lysine biosynthesis; Glyoxylate and dicarboxylate metabolism; Propanoate metabolism; Butanoate metabolism; Nicotinate and nicotinamide metabolism
